One subsystem of ER (cumbof/muODE), a genome-scale metabolic model of an organism or community that the file does not name: 44 reactions and 3 genes.

reaction | equation | compartment | EC | gene rule | PMID
Succinate:CoA ligase (ADP-forming) | ATP + CoA + Succinate ⇌ Phosphate + ADP + Succinyl-CoA | cytosol | 6.2.1.5 | - | -
Succinyl-CoA:acetyl-CoA C-acyltransferase | CoA + 3-Oxoadipyl-CoA → Acetyl-CoA + Succinyl-CoA | cytosol | 2.3.1.16, 2.3.1.9 | CP001107_1_636 | -
(S)-3-Hydroxybutanoyl-CoA:NAD+ oxidoreductase | NAD + (S)-3-Hydroxybutyryl-CoA ⇌ H+ + NADH + Acetoacetyl-CoA | cytosol | 1.1.1.35 | CP001107_1_637 | -
Itaconate:CoA ligase (ADP-forming) | H+ + ATP + CoA + Itaconate ⇌ Phosphate + ADP + Itaconyl-CoA | cytosol | 6.2.1.5 | - | -
3-Hydroxypropionyl-CoA hydro-lyase | 3-Hydroxypropanoyl-CoA ⇌ H2O + Acrylyl-CoA | cytosol | 4.2.1.116 | CP001107_1_876 | -
3-Hydroxyisopentyl-CoA hydro-lyase | 3-Hydroxyisovaleryl-CoA ⇌ H2O + H+ + Dimethylacryloyl-CoA | cytosol | 4.2.1.17 | CP001107_1_876 | -
(S)-3-Hydroxydodecanoyl-CoA hydro-lyase | (S)-3-Hydroxydodecanoyl-CoA ⇌ H2O + (2E)-Dodecenoyl-CoA | cytosol | 4.2.1.74 | CP001107_1_876 | -
(2S,3S)-3-Hydroxy-2-methylbutanoyl-CoA hydro-liase | 2-methyl-3-hydroxy-butyryl-CoA ⇌ H2O + Tiglyl-CoA | cytosol | 4.2.1.150 | CP001107_1_876 | -
Enoyl-CoA-hydratase-1 | H2O + H+ + Tiglyl-CoA ⇌ 3-Hydroxy-2-methyl-butyryl-CoA | cytosol | 4.2.1.17 | CP001107_1_876 | -
(S)-3-Hydroxyisobutyryl-CoA hydro-lyase | H2O + Methacrylyl-CoA ⇌ (S)-3-Hydroxyisobutyryl-CoA | cytosol | 4.2.1.150 | CP001107_1_876 | -
(S)-3-Hydroxyhexadecanoyl-CoA:NAD+ oxidoreductase | NAD + (S)-3-Hydroxyhexadecanoyl-CoA ⇌ H+ + NADH + 3-Oxopalmitoyl-CoA | cytosol | 1.1.1.35 | CP001107_1_637 | -
(S)-3-Hydroxyhexadecanoyl-CoA hydro-lyase | (S)-3-Hydroxyhexadecanoyl-CoA ⇌ H2O + (2E)-Hexadecenoyl-CoA | cytosol | 4.2.1.74 | CP001107_1_876 | -
(S)-3-Hydroxydodecanoyl-CoA:NAD+ oxidoreductase | NAD + (S)-3-Hydroxydodecanoyl-CoA ⇌ H+ + NADH + 3-Oxododecanoyl-CoA | cytosol | 1.1.1.35 | CP001107_1_637 | -
(S)-Hydroxydecanoyl-CoA:NAD+ oxidoreductase | NAD + (S)-Hydroxydecanoyl-CoA ⇌ H+ + NADH + 3-Oxodecanoyl-CoA | cytosol | 1.1.1.35 | CP001107_1_637 | -
(S)-Hydroxydecanoyl-CoA hydro-lyase | (S)-Hydroxydecanoyl-CoA ⇌ H2O + (2E)-Decenoyl-CoA | cytosol | 4.2.1.74 | CP001107_1_876 | -
(S)-Hydroxyoctanoyl-CoA:NAD+ oxidoreductase | NAD + (S)-Hydroxyoctanoyl-CoA ⇌ H+ + NADH + 3-Oxooctanoyl-CoA | cytosol | 1.1.1.35 | CP001107_1_637 | -
(S)-Hydroxyoctanoyl-CoA hydro-lyase | (S)-Hydroxyoctanoyl-CoA ⇌ H2O + (2E)-Octenoyl-CoA | cytosol | 4.2.1.74 | CP001107_1_876 | -
(S)-Hydroxyhexanoyl-CoA:NAD+ oxidoreductase | NAD + (S)-Hydroxyhexanoyl-CoA ⇌ H+ + NADH + 3-Oxohexanoyl-CoA | cytosol | 1.1.1.35 | CP001107_1_637 | -
(S)-Hydroxyhexanoyl-CoA hydro-lyase | (S)-Hydroxyhexanoyl-CoA ⇌ H2O + (2E)-Hexenoyl-CoA | cytosol | 4.2.1.74 | CP001107_1_876 | -
3alpha,7alpha,24-trihydroxy-5beta-cholestanoyl-CoA:NAD+ oxidoreductase | NAD + 3alpha,7alpha,24-Trihydroxy-5beta-cholestanoyl-CoA ⇌ H+ + NADH + 3alpha,7alpha-Dihydroxy-5beta-24-oxocholestanoyl-CoA | cytosol | 1.1.1.35 | CP001107_1_637 | -
3alpha,7alpha,12alpha,24-tetrahydroxy-5beta-cholestanoyl-CoA:NAD+ oxidoreductase | NAD + 3alpha,7alpha,12alpha,24-Tetrahydroxy-5beta-cholestanoyl-CoA ⇌ H+ + NADH + 3alpha,7alpha,12alpha-Trihydroxy-5beta-24-oxocholestanoyl-CoA | cytosol | 1.1.1.35 | CP001107_1_637 | -
3alpha,7alpha,12alpha,24-tetrahydroxy-5beta-cholestanoyl-CoA:NAD+ oxidoreductase | NAD + (24R,25R)-3alpha,7alpha,12alpha,24-Tetrahydroxy-5beta-cholestan-26- oyl-CoA ⇌ H+ + NADH + 3alpha,7alpha,12alpha-Trihydroxy-5beta-24-oxocholestanoyl-CoA | cytosol | 1.1.1.35 | CP001107_1_637 | -
(3S)-3-Hydroxyacyl-CoA:NAD+ oxidoreductase | NAD + (Hydroxymethylphenyl)succinyl-CoA ⇌ H+ + NADH + Benzoylsuccinyl-CoA | cytosol | 1.1.1.35 | CP001107_1_637 | -
cis-2-Methyl-5-isopropylhexa-2,5-dienoyl-CoA hydro-lyase | H2O + cis-2-Methyl-5-isopropylhexa-2,5-dienoyl-CoA ⇌ 3-Hydroxy-2,6-dimethyl-5-methylene-heptanoyl-CoA | cytosol | 4.2.1.17 | CP001107_1_876 | -
trans-2-Methyl-5-isopropylhexa-2,5-dienoyl-CoA hydro-lyase | H2O + trans-2-Methyl-5-isopropylhexa-2,5-dienoyl-CoA ⇌ 3-Hydroxy-2,6-dimethyl-5-methylene-heptanoyl-CoA | cytosol | 4.2.1.17 | CP001107_1_876 | -
(S)-3-hydroxyacyl-CoA:NAD+ oxidoreductase | H+ + NADH + 3-Oxoadipyl-CoA → NAD + (3S)-3-Hydroxyadipyl-CoA | cytosol | 1.1.1.35 | CP001107_1_637 | -
(3S)-3-hydroxyacyl-CoA hydro-lyase | H2O + 5-Carboxy-2-pentenoyl-CoA ⇌ H+ + (3S)-3-Hydroxyadipyl-CoA | cytosol | 4.2.1.17 | CP001107_1_876 | -
(3S)-3-Hydroxyacyl-CoA:NAD+ oxidoreductase | NAD + (S)-3-Hydroxyacyl-CoA ⇌ H+ + NADH + 3-Oxoacyl-CoA | cytosol | 1.1.1.35 | CP001107_1_637 | -
(3S)-3-Hydroxyacyl-CoA hydro-lyase | (S)-3-Hydroxyacyl-CoA ⇌ H2O + trans-2-Enoyl-CoA | cytosol | 4.2.1.74 | CP001107_1_876 | -
(3R)-3-Hydroxyacyl-CoA hydro-lyase | (R)-3-Hydroxyacyl-CoA ⇌ H2O + cis-2,3-Dehydroacyl-CoA | cytosol | 4.2.1.17 | CP001107_1_876 | -
(S)-3-Hydroxytetradecanoyl-CoA:NAD+ oxidoreductase | H+ + NADH + 3-Oxotetradecanoyl-CoA → NAD + (S)-3-Hydroxytetradecanoyl-CoA | cytosol | 1.1.1.35 | CP001107_1_637 | -
(S)-3-Hydroxytetradecanoyl-CoA hydro-lyase | (S)-3-Hydroxytetradecanoyl-CoA ⇌ H2O + (2E)-Tetradecenoyl-CoA | cytosol | 4.2.1.74 | CP001107_1_876 | -
rxn07679 | 3-Hydroxy-OPC8-CoA ⇌ H2O + trans-2-Enoyl-OPC8-CoA | cytosol | 4.2.1.74 | CP001107_1_876 | -
rxn07680 | NAD + 3-Hydroxy-OPC8-CoA ⇌ H+ + NADH + 3-Oxo-OPC8-CoA | cytosol | 1.1.1.35 | CP001107_1_637 | -
rxn07683 | 3-Hydroxy-OPC6-CoA ⇌ H2O + trans-2-Enoyl-OPC6-CoA | cytosol | 4.2.1.74 | CP001107_1_876 | -
rxn07684 | NAD + 3-Hydroxy-OPC6-CoA ⇌ H+ + NADH + 3-Oxo-OPC6-CoA | cytosol | 1.1.1.35 | CP001107_1_637 | -
rxn07687 | 3-Hydroxy-OPC4-CoA ⇌ H2O + trans-2-Enoyl-OPC4-CoA | cytosol | 4.2.1.74 | CP001107_1_876 | -
rxn07688 | NAD + 3-Hydroxy-OPC4-CoA ⇌ H+ + NADH + 3-Oxo-OPC4-CoA | cytosol | 1.1.1.35 | CP001107_1_637 | -
3-hydroxy-5-methylhex-4-enoyl-CoA hydro-lyase | H2O + (2E)-5-Methylhexa-2,4-dienoyl-CoA ⇌ 3-Hydroxy-5-methylhex-4-enoyl-CoA | cytosol | 4.2.1.17 | CP001107_1_876 | -
3-hydroxy-5-methylhex-4-enoyl-CoA:NAD+ oxidoreductase | NAD + 3-Hydroxy-5-methylhex-4-enoyl-CoA ⇌ H+ + NADH + 5-Methyl-3-oxo-4-hexenoyl-CoA | cytosol | 1.1.1.35 | CP001107_1_637 | -
3-hydroxyacyl-CoA dehydratase (3-hydroxyoctadecanoyl-CoA) | (S)-3-Hydroxyoctadecanoyl-CoA ⇌ H2O + (2E)-Octadecenoyl-CoA | cytosol | 4.2.1.17 | CP001107_1_876 | -
3-hydroxyacyl-CoA dehydrogenase (3-oxooctadecanoyl-CoA) | NAD + (S)-3-Hydroxyoctadecanoyl-CoA → H+ + NADH + 3-Oxostearoyl-CoA | cytosol | 1.1.1.35 | CP001107_1_637 | -
Enoyl-CoA hydratase | H2O + H+ + Methacrylyl-CoA ⇌ 3-Hydroxyisobutyryl-CoA | cytosol | 4.2.1.17 | CP001107_1_876 | -
3-Hydroxy-2-methylpropanoate:NAD+ oxidoreductase | NAD + (2R)-3-hydroxy-2-methylpropanoate ⇌ H+ + NADH + (2S)-2-methyl-3-oxopropanoate | cytosol | 1.1.1.35 | CP001107_1_637 | -

Genes: CP001107_1_636, CP001107_1_637, CP001107_1_876

Subsystem: adipate biosynthesis